A KEGG organism pathway
Organism: Pseudomonas sp. Os17 (Prokaryotes > Bacteria > other Gammaproteobacteria > Pseudomonas)
Projected from a reference pathway through KEGG orthologs, so not all of it need apply to this organism.

Reaction sequence 1:
1) D-Glucose 1-phosphate => dTDP-glucose. dTTP + D-Glucose 1-phosphate <=> Diphosphate + dTDP-glucose (R02328, EC 2.7.7.24). Catalysed by glucose-1-phosphate thymidylyltransferase: rfbA1 (POS17_0311).
2) dTDP-glucose => dTDP-4-oxo-6-deoxy-D-glucose. dTDP-glucose <=> dTDP-4-oxo-6-deoxy-D-glucose + H2O (R06513, EC 4.2.1.46). Catalysed by dTDP-glucose 4,6-dehydratase: rfbB (POS17_0312).
3) dTDP-4-oxo-6-deoxy-D-glucose <=> dTDP-4-dehydro-beta-L-rhamnose (R06514, EC 5.1.3.13). Catalysed by dTDP-4-dehydrorhamnose 3,5-epimerase: POS17_0310, rfbC (POS17_1645).
4) dTDP-4-dehydro-beta-L-rhamnose => dTDP-L-rhamnose. dTDP-L-rhamnose + NADP+ <=> dTDP-4-dehydro-beta-L-rhamnose + NADPH + H+ (R02777, EC 1.1.1.133). Catalysed by dTDP-4-dehydrorhamnose reductase: rfbD (POS17_0309), POS17_5483, POS17_4984.

Further reactions:
  D-Glucose 1-phosphate <=> D-Glucose 6-phosphate (R08639, EC 5.4.2.2). Catalysed by phosphoglucomutase: POS17_2845; phosphomannomutase / phosphoglucomutase: POS17_6011.
  1D-myo-Inositol 3-phosphate => myo-Inositol. 1D-myo-Inositol 3-phosphate + H2O <=> myo-Inositol + Orthophosphate (R01187, EC 3.1.3.25). Catalysed by myo-inositol-1(or 4)-monophosphatase: POS17_4948.
  myo-Inositol => 2,4,6/3,5-Pentahydroxycyclohexanone. myo-Inositol + NAD+ <=> 2,4,6/3,5-Pentahydroxycyclohexanone + NADH + H+ (R01183, EC 1.1.1.18). Catalysed by myo-inositol 2-dehydrogenase / D-chiro-inositol 1-dehydrogenase: iolG (POS17_2596).
  D-Glucose => D-Glucose 6-phosphate. ATP + D-Glucose <=> ADP + D-Glucose 6-phosphate (R00299, EC 2.7.1.2). Catalysed by glucokinase: glk (POS17_4688).

Compounds on the reference map, across all species:
D-Glucose; D-Glucose 6-phosphate; D-Glucose 1-phosphate; myo-Inositol; Streptomycin; dTDP-4-dehydro-beta-L-rhamnose; 2,4,6/3,5-Pentahydroxycyclohexanone; dTDP-glucose; Streptidine 6-phosphate; Streptomycin 6-phosphate; 1-Amino-1-deoxy-scyllo-inositol; Dihydrostreptomycin 6-phosphate; 1-Amino-1-deoxy-scyllo-inositol 4-phosphate; 1-Guanidino-1-deoxy-scyllo-inositol 4-phosphate; 1D-1-Guanidino-3-amino-1,3-dideoxy-scyllo-inositol; dTDP-L-rhamnose; dTDP-L-dihydrostreptose; 1D-myo-Inositol 3-phosphate; 1-Guanidino-1-deoxy-scyllo-inositol; 1D-1-Guanidino-1-deoxy-3-dehydro-scyllo-inositol; O-(1->4)-alpha-L-Dihydrostreptosyl-streptidine 6-phosphate; NDP-N-methyl-L-glucosamine; N1-Amidinostreptamine 6-phosphate; dTDP-4-oxo-6-deoxy-D-glucose

Name of this pathway: Streptomycin biosynthesis - Pseudomonas sp. Os17
KEGG pathway psos00521
Class: Metabolism > Biosynthesis of other secondary metabolites

Streptomycin is an aminocyclitol-aminoglycoside antibiotic produced by Streptomyces griseus. Streptomycin consists of aminocyclitol (streptidine), 6-deoxyhexose (streptose), and N-methyl-L-glucosamine moieties, which are formed by independent biosynthetic pathways. All of the moieties are derived from D-glucose. The streptidine moiety is synthesized via myo-inositol, which is then oxidized at C-1 and transaminated to give scyllo-inosamine. After phosphorylation, the compound is transamidinated by arginine. The same procedure is repeated at the C-3 position. The streptose moiety is made from D-glucose via a dTDP-glucose pathway. The exact biosynthetic route for the N-methyl-L-glucosamine moiety is unknown, though the biosynthetic gene cluster have been proposed.

Modules complete in this genome:
  dTDP-L-Rha biosynthesis, Glc-1P => dTDP-L-Rha (M00793)

Related pathways:
  Polyketide sugar unit biosynthesis
